Thiamine metabolism - Rhodopseudomonas sp. P1
KEGG pathway rhoe00730
Organism: Rhodopseudomonas sp. P1 (Prokaryotes > Bacteria > Alphaproteobacteria > Rhodopseudomonas)
Projected from a reference pathway through KEGG orthologs, so not all of it need apply to this organism.
Only part of this genome's gene assignments is listed here.
Class: Metabolism > Metabolism of cofactors and vitamins

Reactions
  Aminoimidazole ribotide => 4-Amino-2-methyl-5-(phosphooxymethyl)pyrimidine. Aminoimidazole ribotide + S-Adenosyl-L-methionine <=> 4-Amino-2-methyl-5-(phosphooxymethyl)pyrimidine + 5'-Deoxyadenosine + L-Methionine + Formate + CO (R03472, EC 4.1.99.17). Catalysed by phosphomethylpyrimidine synthase: thiC (LRC39_18355).
  Thiamin monophosphate => Thiamin diphosphate. ATP + Thiamin monophosphate <=> ADP + Thiamin diphosphate (R00617, EC 2.7.4.16). Catalysed by thiamine-monophosphate kinase: thiL (LRC39_13735).
  D-Glyceraldehyde 3-phosphate + Pyruvate => 1-Deoxy-D-xylulose 5-phosphate. Pyruvate + D-Glyceraldehyde 3-phosphate <=> 1-Deoxy-D-xylulose 5-phosphate + CO2 (R05636, EC 2.2.1.7). Catalysed by 1-deoxy-D-xylulose-5-phosphate synthase: dxs (LRC39_05055).
